Porphyrin and chlorophyll metabolism in an organism or community that the file does not name
Subsystem of iRC1080 (opencobra/m_model_collection), a genome-scale metabolic model of an organism or community that the file does not name. It holds 40 reactions and 37 genes.
The model file names no subsystems; reactions are grouped by the subsystem or pathway that their identifiers have in BiGG, VMH, KEGG or MetaCyc, so a group may be only a fragment of its pathway.

reaction | equation | compartment | EC | gene rule | PMID
chlorophyllase | Chlorophyll a + H2O => Phytol + Chlorophyllide a | chloroplast | 3.1.1.14 | CRv4_Au5.s12.g2774.t1 [CRv4_Au5_DOT_s12_DOT_g2774_DOT_t1] or CRv4_Au5.s3.g10133.t2 [CRv4_Au5_DOT_s3_DOT_g10133_DOT_t2] | -
chlorophyllide a demetalase | Chlorophyllide a <=> Magnesium + Pheophorbide a | chloroplast | - | - | -
Mg-protoporphyrin IX magnesium-lyase | Protoporphyrin IX + H2O + Magnesium + ATP => H+ + Magnesium protoporphyrin IX + Phosphate + ADP | chloroplast | 6.6.1.1 | (CRv4_Au5.s5.g12185.t1 [CRv4_Au5_DOT_s5_DOT_g12185_DOT_t1] and CRv4_Au5.s7.g13946.t1 [CRv4_Au5_DOT_s7_DOT_g13946_DOT_t1] and CRv4_Au5.s6.g13522.t1 [CRv4_Au5_DOT_s6_DOT_g13522_DOT_t1]) or (CRv4_Au5.s5.g12185.t1 [CRv4_Au5_DOT_s5_DOT_g12185_DOT_t1] and CRv4_Au5.s7.g13946.t1 [CRv4_Au5_DOT_s7_DOT_g13946_DOT_t1] and CRv4_Au5.s12.g3289.t1 [CRv4_Au5_DOT_s12_DOT_g3289_DOT_t1]) | -
S-adenosyl-L-methionine:Mg-protoporphyrin IX methyltransferase | Magnesium protoporphyrin IX + S-Adenosyl-L-methionine <=> H+ + Magnesium protoporphyrin IX monomethyl ester + S-Adenosyl-L-homocysteine | chloroplast | - | CRv4_Au5.s12.g3044.t1 [CRv4_Au5_DOT_s12_DOT_g3044_DOT_t1] | -
Mg-protoporphyrin IX monomethyl ester (oxidative) cyclase I | H+ + O2 + Magnesium protoporphyrin IX monomethyl ester + NADPH => H2O + 13(1)-Hydroxy-magnesium-protoporphyrin IX 13-monomethyl ester + NADP+ | chloroplast | - | CRv4_Au5.s12.g3275.t1 [CRv4_Au5_DOT_s12_DOT_g3275_DOT_t1] or CRv4_Au5.s7.g14355.t1 [CRv4_Au5_DOT_s7_DOT_g14355_DOT_t1] | -
Mg-protoporphyrin IX monomethyl ester (oxidative) cyclase II | 2 H+ + O2 + 13(1)-Hydroxy-magnesium-protoporphyrin IX 13-monomethyl ester + NADPH => 13(1)-Oxo-magnesium-protoporphyrin IX 13-monomethyl ester + 2 H2O + NADP+ | chloroplast | 1.14.13.81 | CRv4_Au5.s12.g3275.t1 [CRv4_Au5_DOT_s12_DOT_g3275_DOT_t1] or CRv4_Au5.s7.g14355.t1 [CRv4_Au5_DOT_s7_DOT_g14355_DOT_t1] | -
Mg-protoporphyrin IX monomethyl ester (oxidative) cyclase III | O2 + NADPH + 13(1)-Oxo-magnesium-protoporphyrin IX 13-monomethyl ester => Divinylprotochlorophyllide a + 2 H2O + NADP+ | chloroplast | - | CRv4_Au5.s12.g3275.t1 [CRv4_Au5_DOT_s12_DOT_g3275_DOT_t1] or CRv4_Au5.s7.g14355.t1 [CRv4_Au5_DOT_s7_DOT_g14355_DOT_t1] | -
divinylprotochlorophyllide oxidoreductase (light-dependent, 450 nm) | H+ + Divinylprotochlorophyllide a + photon (417 to 472 nm, indigo/blue) + NADPH => Divinyl chlorophyllide a + NADP+ | chloroplast | - | CRv4_Au5.s1.g1279.t1 [CRv4_Au5_DOT_s1_DOT_g1279_DOT_t1] | -
divinyl chlorophyllide vinyl-reductase | H+ + NADPH + Divinyl chlorophyllide a <=> Chlorophyllide a + NADP+ | chloroplast | 1.3.1.75 | CRv4_Au5.s1.g1823.t1 [CRv4_Au5_DOT_s1_DOT_g1823_DOT_t1] | -
chlorophyllide a oxidase | O2 + Chlorophyllide a <=> H2O + Chlorophyllide b | chloroplast | - | CRv4_Au5.s1.g1834.t1 [CRv4_Au5_DOT_s1_DOT_g1834_DOT_t1] | -
divinylprotochlorophyllide oxidoreductase (light-dependent, 648 nm) | H+ + Divinylprotochlorophyllide a + photon (608 to 666 nm, orange/red) + NADPH => Divinyl chlorophyllide a + NADP+ | chloroplast | - | CRv4_Au5.s1.g1279.t1 [CRv4_Au5_DOT_s1_DOT_g1279_DOT_t1] | -
divinylprotochlorophyllide vinyl-reductase | H+ + Divinylprotochlorophyllide a + NADPH <=> Protochlorophyllide a + NADP+ | chloroplast | - | CRv4_Au5.s1.g1823.t1 [CRv4_Au5_DOT_s1_DOT_g1823_DOT_t1] | -
protochlorophyllide oxidoreductase (light-dependent, 450 nm) | H+ + Protochlorophyllide a + photon (417 to 472 nm, indigo/blue) + NADPH => Chlorophyllide a + NADP+ | chloroplast | - | CRv4_Au5.s1.g1279.t1 [CRv4_Au5_DOT_s1_DOT_g1279_DOT_t1] | -
protochlorophyllide oxidoreductase (light-dependent, 648 nm) | H+ + Protochlorophyllide a + photon (608 to 666 nm, orange/red) + NADPH => Chlorophyllide a + NADP+ | chloroplast | - | CRv4_Au5.s1.g1279.t1 [CRv4_Au5_DOT_s1_DOT_g1279_DOT_t1] | -
protochlorophyllide reductase (light-independent) | H+ + Protochlorophyllide a + H2O + ATP => Chlorophyllide a + Phosphate + ADP | chloroplast | - | CRv4_Au5.s3.g11023.t1 [CRv4_Au5_DOT_s3_DOT_g11023_DOT_t1] | -
pheophorbide demethoxycarbonylase | 3 H+ + Pheophorbide a <=> Pyropheophorbide a + methyl formate | chloroplast | - | - | -
chlorophyll a synthase (geranylgeranyl) | Geranylgeranyl diphosphate + Chlorophyllide a => H+ + Diphosphate + geranylgeranyl-Chlorophyllide a | thylakoid Lumen | 2.5.1, 2.5.1.62 | CRv4_Au5.s6.g13292.t1 [CRv4_Au5_DOT_s6_DOT_g13292_DOT_t1] | -
geranylgeranyl-chlorophyllide a reductase | 3 NADPH + 3 H+ + geranylgeranyl-Chlorophyllide a => 3 NADP+ + Chlorophyll a | thylakoid Lumen | 1.3.1.83 | CRv4_Au5.s1.g1986.t1 [CRv4_Au5_DOT_s1_DOT_g1986_DOT_t1] | -
chlorophyll a demetalase | Chlorophyll a + H+ <=> Pheophytin a + Magnesium | thylakoid Lumen | - | CRv4_Au5.s11.g2578.t1 [CRv4_Au5_DOT_s11_DOT_g2578_DOT_t1] | -
chlorophyll a epimerase | Chlorophyll a <=> Chlorophyll a' | thylakoid Lumen | - | CRv4_Au5.s10.g58.t1 [CRv4_Au5_DOT_s10_DOT_g58_DOT_t1] and CRv4_Au5.s12.g2807.t1 [CRv4_Au5_DOT_s12_DOT_g2807_DOT_t1] and CRv4_Au5.s12.g4281.t1 [CRv4_Au5_DOT_s12_DOT_g4281_DOT_t1] and CRv4_Au5.s17.g7529.t1 [CRv4_Au5_DOT_s17_DOT_g7529_DOT_t1] and CRv4_Au5.s2.g8453.t1 [CRv4_Au5_DOT_s2_DOT_g8453_DOT_t1] and CRv4_Au5.s3.g10453.t1 [CRv4_Au5_DOT_s3_DOT_g10453_DOT_t1] and CRv4_Au5.s9.g15717.t1 [CRv4_Au5_DOT_s9_DOT_g15717_DOT_t1] and CRv4_Au5.s56.g12344.t1 [CRv4_Au5_DOT_s56_DOT_g12344_DOT_t1] | -
chlorophyll a synthase (phytyl) | Phytyl diphosphate + Chlorophyllide a => Chlorophyll a + H+ + Diphosphate | thylakoid Lumen | 2.5.1.62 | CRv4_Au5.s6.g13292.t1 [CRv4_Au5_DOT_s6_DOT_g13292_DOT_t1] | -
chlorophyll b synthase (geranylgeranyl) | Chlorophyllide b + Geranylgeranyl diphosphate => geranylgeranyl-Chlorophyllide b + H+ + Diphosphate | thylakoid Lumen | - | CRv4_Au5.s6.g13292.t1 [CRv4_Au5_DOT_s6_DOT_g13292_DOT_t1] | -
geranylgeranyl-chlorophyllide b reductase | geranylgeranyl-Chlorophyllide b + 3 NADPH + 3 H+ => 3 NADP+ + Chlorophyll b | thylakoid Lumen | - | CRv4_Au5.s1.g1986.t1 [CRv4_Au5_DOT_s1_DOT_g1986_DOT_t1] | -
chlorophyll b synthase (phytyl) | Chlorophyllide b + Phytyl diphosphate => Chlorophyll b + H+ + Diphosphate | thylakoid Lumen | 2.5.1.62 | CRv4_Au5.s6.g13292.t1 [CRv4_Au5_DOT_s6_DOT_g13292_DOT_t1] | -
coproporphyrinogen III oxidase | Coproporphyrinogen III + 6 NADP+ <=> 6 NADPH + Coproporphyrin III | chloroplast | - | - | -
heme c ligase (chloroplast) | Protoheme + Apocytochrome c <=> Cytochrome c | chloroplast | 4.4.1.17 | CRv4_Au5.s12.g3580.t1 [CRv4_Au5_DOT_s12_DOT_g3580_DOT_t1] or CRv4_Au5.s16.g6853.t1 [CRv4_Au5_DOT_s16_DOT_g6853_DOT_t1] | -
heme c ligase (mitochondria) | Apocytochrome c + Protoheme <=> Cytochrome c | mitochondria | 4.4.1.17 | CRv4_Au5.s12.g3580.t1 [CRv4_Au5_DOT_s12_DOT_g3580_DOT_t1] or CRv4_Au5.s16.g6853.t1 [CRv4_Au5_DOT_s16_DOT_g6853_DOT_t1] | -
heme o synthase (mitochondria) | trans,trans-Farnesyl diphosphate + Protoheme + H2O => Heme O + H+ + Diphosphate | mitochondria | 2.5.1.- | CRv4_Au5.s12.g3398.t1 [CRv4_Au5_DOT_s12_DOT_g3398_DOT_t1] | -
heme a synthase (mitochondria) | Heme O + H2O => Heme A + 5 H+ | mitochondria | 1.3 | CRv4_Au5.s2.g8457.t1 [CRv4_Au5_DOT_s2_DOT_g8457_DOT_t1] | -
precorrin 2 dehydrogenase | H+ + NADP+ + dihydrosirohydrochlorin <=> NADPH + Sirohydrochlorin | chloroplast | - | - | -
porphobilinogen deaminase | H2O + 4 Porphobilinogen <=> 4 Ammonium + Hydroxymethylbilane | chloroplast | 2.5.1.61, 4.3.1.8 | CRv4_Au5.s16.g6337.t1 [CRv4_Au5_DOT_s16_DOT_g6337_DOT_t1] | -
uroporphyrinogen I synthase | Hydroxymethylbilane => H2O + Uroporphyrinogen I | chloroplast | - | - | -
uroporphyrinogen I reductase | NADPH + Uroporphyrinogen I <=> 7 H+ + NADP+ + Uroporphyrin I | chloroplast | - | - | -
uroporphyrinogen decarboxylase (uroporphyrinogen I) | 4 H+ + Uroporphyrinogen I => 4 CO2 + Coproporphyrinogen I | chloroplast | 4.1.1.37 | CRv4_Au5.s11.g2426.t1 [CRv4_Au5_DOT_s11_DOT_g2426_DOT_t1] or CRv4_Au5.s2.g8280.t1 [CRv4_Au5_DOT_s2_DOT_g8280_DOT_t1] or CRv4_Au5.s2.g8330.t1 [CRv4_Au5_DOT_s2_DOT_g8330_DOT_t1] | -
coproporphyrinogen I oxidase | Coproporphyrinogen I + NADP+ <=> 5 H+ + NADPH + Coproporphyrin I | chloroplast | - | - | -
uroporphyrinogen III oxidase | Uroporphyrinogen III + NADP+ <=> 5 H+ + Uroporphyrin III + NADPH | chloroplast | - | - | -
apoferritin Fe3-loading reaction (spontaneous) | Fe3+ + Apoferritin => Transferrin[Fe(III)]2 | chloroplast | - | CRv4_Au5.s13.g4555.t1 [CRv4_Au5_DOT_s13_DOT_g4555_DOT_t1] and CRv4_Au5.s9.g15232.t1 [CRv4_Au5_DOT_s9_DOT_g15232_DOT_t1] | -
transferrin[Fe(II)]2:NAD+ oxidoreductase | H+ + Transferrin[Fe(III)]2 + NADH <=> Transferrin[Fe(II)]2 + NAD+ | chloroplast | 1.16.1.2 | CRv4_Au5.s4.g11825.t1 [CRv4_Au5_DOT_s4_DOT_g11825_DOT_t1] | -
release of Fe(II) from transferrin | Transferrin[Fe(II)]2 => Fe2+ + Apotransferrin | chloroplast | - | CRv4_Au5.s13.g4555.t1 [CRv4_Au5_DOT_s13_DOT_g4555_DOT_t1] and CRv4_Au5.s9.g15232.t1 [CRv4_Au5_DOT_s9_DOT_g15232_DOT_t1] | -
ferroxidase | 4 H+ + 4 Fe2+ + O2 => 4 Fe3+ + 2 H2O | chloroplast | 1.16.3.1 | CRv4_Au5.s12.g3688.t1 [CRv4_Au5_DOT_s12_DOT_g3688_DOT_t1] or CRv4_Au5.s9.g15337.t1 [CRv4_Au5_DOT_s9_DOT_g15337_DOT_t1] | -

Genes: CRv4_Au5.s13.g4555.t1, CRv4_Au5.s9.g15232.t1, CRv4_Au5.s11.g2578.t1, CRv4_Au5.s10.g58.t1, CRv4_Au5.s12.g2807.t1, CRv4_Au5.s12.g4281.t1, CRv4_Au5.s17.g7529.t1, CRv4_Au5.s2.g8453.t1, CRv4_Au5.s3.g10453.t1, CRv4_Au5.s9.g15717.t1, CRv4_Au5.s56.g12344.t1, CRv4_Au5.s12.g2774.t1, CRv4_Au5.s3.g10133.t2, CRv4_Au5.s6.g13292.t1, CRv4_Au5.s1.g1834.t1, CRv4_Au5.s1.g1823.t1, CRv4_Au5.s1.g1279.t1, CRv4_Au5.s12.g3688.t1, CRv4_Au5.s9.g15337.t1, CRv4_Au5.s1.g1986.t1, CRv4_Au5.s2.g8457.t1, CRv4_Au5.s12.g3580.t1, CRv4_Au5.s16.g6853.t1, CRv4_Au5.s12.g3398.t1, CRv4_Au5.s12.g3275.t1, CRv4_Au5.s7.g14355.t1, CRv4_Au5.s5.g12185.t1, CRv4_Au5.s7.g13946.t1, CRv4_Au5.s6.g13522.t1, CRv4_Au5.s12.g3289.t1, CRv4_Au5.s12.g3044.t1, CRv4_Au5.s3.g11023.t1, CRv4_Au5.s16.g6337.t1, CRv4_Au5.s4.g11825.t1, CRv4_Au5.s11.g2426.t1, CRv4_Au5.s2.g8280.t1, CRv4_Au5.s2.g8330.t1